Conversion of Succinate to Propanoate (SMP0348426)

Organism: Escherichia coli ED1a
Category: Metabolite Pathway / Metabolic
Propagated by homology from SMP0002070

Summary
The enzymes involved in the decarboxylation of succinate to propionate are encoded in the Escherichia coli operon. A CoA transferase reaction is catalyzed by YgfH with succinyl CoA and propionyl CoA donating and succinate and propionate accepting. Sbm, sleeping beauty mutase or methylmalonyl-CoA mutase, is an apoenzyme that is activated by binding of adenosylcobalamin. Sbm catalyzes the methylmalonyl CoA mutase reaction. The metabolic function if this pathway is still unknown.

References
PMID 1355087, PMID 18950999, PMID 9278503, PMID 16738553, PMID 10769117